Cardiolipin Biosynthesis CL(i-12:0/a-17:0/a-21:0/a-13:0)[rac] (SMP0367189)

Organism: Homo sapiens
Category: Metabolite Pathway / Metabolic

Reactions among these elements:
1. Dihydroxyacetone phosphate + NADH => Glycerol 3-phosphate + NAD; catalysed by Glycerol-3-phosphate dehydrogenase [NAD(+)], cytoplasmic (GPD1)
2. Isododecanoyl-CoA + Glycerol 3-phosphate => Coenzyme A + LysoPA(i-12:0/0:0); catalysed by Glycerol-3-phosphate acyltransferase (GPAM)
3. LysoPA(i-12:0/0:0) + Anteisoheptadecanoyl-CoA => PA(i-12:0/a-17:0) + Coenzyme A; catalysed by 1-Acyl-sn-glycerol-3-phosphate acyltransferase epsilon (AGPAT5)
4. Cytidine triphosphate + PA(i-12:0/a-17:0) => Pyrophosphate + CDP-DG(i-12:0/a-17:0); catalysed by Phosphatidate cytidylyltransferase 2 (CDS2)
5. CDP-DG(i-12:0/a-17:0) + Glycerol 3-phosphate => PGP(i-12:0/a-17:0) + Cytidine monophosphate; catalysed by CDP-diacylglycerol--glycerol-3-phosphate 3-phosphatidyltransferase, mitochondrial (PGS1)

Proteins:
Glycerol-3-phosphate dehydrogenase [NAD(+)], cytoplasmic (GPD1, P21695); 1-Acyl-sn-glycerol-3-phosphate acyltransferase epsilon (AGPAT5, Q9NUQ2); Phosphatidate cytidylyltransferase 2 (CDS2, O95674); CDP-diacylglycerol--glycerol-3-phosphate 3-phosphatidyltransferase, mitochondrial (PGS1, Q32NB8); Phosphatidylglycerophosphatase and protein-tyrosine phosphatase 1 (PTPMT1, Q8WUK0); Cardiolipin synthase (CRLS1, Q9UJA2); Glycerol-3-phosphate acyltransferase

Genes in the diagram:
GPAM

Metabolites:
Anteisoheptadecanoyl-CoA; CDP-DG(a-21:0/a-13:0); CDP-DG(i-12:0/a-17:0); Coenzyme A; Cytidine monophosphate; Cytidine triphosphate; Dihydroxyacetone phosphate; Glycerol 3-phosphate; Hydrogen Ion; Isododecanoyl-CoA; LysoPA(i-12:0/0:0); NAD; NADH; PA(i-12:0/a-17:0); PG(16:0/16:0); PGP(i-12:0/a-17:0); Phosphate; Pyrophosphate; Water

Description:
Cardiolipin (CL) is an important component of the inner mitochondrial membrane where it constitutes about 20% of the total lipid composition. It is essential for the optimal function of numerous enzymes that are involved in mitochondrial energy metabolism (Wikipedia). Cardiolipin biosynthesis occurs mainly in the mitochondria, but there also exists an alternative synthesis route for CDP-diacylglycerol that takes place in the endoplasmic reticulum. This second route may supplement this pathway. All membrane-localized enzymes are coloured dark green in the image. First, dihydroxyacetone phosphate (or glycerone phosphate) from glycolysis is used by the cytosolic enzyme glycerol-3-phosphate dehydrogenase [NAD(+)] to synthesize sn-glycerol 3-phosphate. Second, the mitochondrial outer membrane enzyme glycerol-3-phosphate acyltransferase esterifies an acyl-group to the sn-1 position of sn-glycerol 3-phosphate to form 1-acyl-sn-glycerol 3-phosphate (lysophosphatidic acid or LPA). Third, the enzyme 1-acyl-sn-glycerol-3-phosphate acyltransferase converts LPA into phosphatidic acid (PA or 1,2-diacyl-sn-glycerol 3-phosphate) by esterifying an acyl-group to the sn-2 position of the glycerol backbone. PA is then transferred to the inner mitochondrial membrane to continue cardiolipin synthesis. Fourth, magnesium-dependent phosphatidate cytidylyltransferase catalyzes the conversion of PA into CDP-diacylglycerol. Fifth, CDP-diacylglycerol--glycerol-3-phosphate 3-phosphatidyltransferase synthesizes phosphatidylglycerophosphate (PGP). Sixth, phosphatidylglycerophosphatase and protein-tyrosine phosphatase dephosphorylates PGP to form phosphatidylglycerol (PG). Last, cardiolipin synthase catalyzes the synthesis of cardiolipin by transferring a phosphatidyl group from a second CDP-diacylglycerol to PG. It requires a divalent metal cation cofactor.

References:
PMID 16678169, PMID 21173190, PMID 22409430, PMID 18238778, PMID 16460752, PMID 24549054, PMID 7772607, PMID 14702039, PMID 17974005